Cholesterol metabolism in Staphylococcus aureus subsp aureus CIG2018
Subsystem of AGORA2 Staphylococcus aureus subsp aureus CIG2018, a genome-scale metabolic model of Staphylococcus aureus subsp aureus CIG2018, version 2.01. It holds 6 reactions and 5 genes.

- Dimethylallyl diphosphate + Isopentenyl diphosphate → Geranyl diphosphate + Diphosphate in the cytosol. Dimethylallyltranstransferase (EC 2.5.1.1), encoded by unknown gene and DH52_RS13520 and unknown genes.
- Geranyl diphosphate + Isopentenyl diphosphate → Farnesyl diphosphate + Diphosphate in the cytosol. Geranyltranstransferase (EC 2.5.1.10), encoded by unknown gene and DH52_RS13520 and unknown genes.
- 2 Farnesyl diphosphate → Dehydrosqualene + 2 Diphosphate in the cytosol. farnesyl-diphosphate:farnesyl-diphosphate farnesyltransferase (4,4-diapophytoene forming), encoded by DH52_RS05710.
- Farnesyl diphosphate + Isopentenyl diphosphate → 2-trans,6-trans,10-trans-geranylgeranyl diphosphate(3-) + Diphosphate in the cytosol. Farnesyltranstransferase (EC 2.5.1.29), encoded by DH52_RS13245 or DH52_RS13255.
- Farnesyl diphosphate + Isopentenyl diphosphate → Diphosphate + trans,trans,cis-Geranylgeranyl diphosphate in the cytosol. Farnesyltranstransferase (Trans, Trans, Cis-Geranylgeranyl Diphosphate-Generating) (EC 2.5.1.-), encoded by DH52_RS12005.
- Coenzyme A + (R)-mevalonate + 2 Nicotinamide adenine dinucleotide phosphate ⇌ 2 proton + Hydroxymethylglutaryl-CoA + 2 Nicotinamide adenine dinucleotide phosphate - reduced in the cytosol. (R)-Mevalonate:NADP+ Oxidoreductase (Coa Acylating) (EC 1.1.1.34), no gene assigned.